Citric Acid Cycle in Achromobacter xylosoxidans
Subsystem of Achromobacter xylosoxidans GCA_001299265.1 (cristalzucsd/Achromobacter_xylosoxidans), a genome-scale metabolic model of Achromobacter xylosoxidans. It holds 11 reactions and 23 genes.
The model file names no subsystems; reactions are grouped by the subsystem or pathway that their identifiers have in BiGG, VMH, KEGG or MetaCyc, so a group may be only a fragment of its pathway.

- Fumarate + 2-Demethylmenaquinol 8 -> 2-Demethylmenaquinone 8 + Succinate in the cytoplasm. Fumarate reductase (EC 1.3.99.1), encoded by G_CUJ09787__46__1 [CUJ09787.1] or G_CUJ48967__46__1 [CUJ48967.1] or G_CUJ48967__46__1 [CUJ48967.1].
- ATP + Succinate + CoA <-> ADP + Phosphate + Succinyl-CoA in the cytoplasm. Succinyl-CoA synthetase (ADP-forming) (EC 6.2.1.5), encoded by G_CUI98021__46__1 [CUI98021.1] and G_CUI98045__46__1 [CUI98045.1].
- Fumarate + H2O <-> L-Malate in the cytoplasm. Fumarase (EC 4.2.1.2), encoded by G_CUJ02559__46__1 [CUJ02559.1] or G_CUJ02559__46__1 [CUJ02559.1] or G_CUJ02559__46__1 [CUJ02559.1].
- NAD+ + L-Malate <-> H+ + Oxaloacetate + NADH in the cytoplasm. Malate dehydrogenase (EC 1.1.1.37, 1.1.1.299), encoded by G_CUJ12088__46__1 [CUJ12088.1] or G_CUI78472__46__1 [CUI78472.1] or G_CUJ59624__46__1 [CUJ59624.1] or G_CUI45360__46__1 [CUI45360.1].
- Acetyl-CoA + H2O + Oxaloacetate -> H+ + Citrate + CoA in the cytoplasm. Citrate synthase (EC 2.3.3.16, 2.3.3.1, 2.3.3.3), encoded by G_CUI78355__46__1 [CUI78355.1].
- Citrate <-> H2O + Cis-Aconitate in the cytoplasm. Aconitase (half-reaction A, Citrate hydro-lyase) (EC 4.2.1.3), encoded by G_CUJ06053__46__1 [CUJ06053.1] or G_CUI73981__46__1 [CUI73981.1] or G_CUI64406__46__1 [CUI64406.1].
- H2O + Cis-Aconitate <-> Isocitrate in the cytoplasm. Aconitase (half-reaction B, Isocitrate hydro-lyase) (EC 4.2.1.3), encoded by G_CUJ06053__46__1 [CUJ06053.1] or G_CUI73981__46__1 [CUI73981.1] or G_CUI64406__46__1 [CUI64406.1].
- NADP+ + Isocitrate <-> 2-Oxoglutarate + NADPH + CO2 in the cytoplasm. Isocitrate dehydrogenase (NADP) (EC 1.1.1.42), encoded by G_CUI29779__46__1 [CUI29779.1] or G_CUI84088__46__1 [CUI84088.1].
- 2-Oxoglutarate + NAD+ + CoA -> NADH + CO2 + Succinyl-CoA in the cytoplasm. 2-Oxogluterate dehydrogenase (EC 1.2.1.52, 2.3.1.61, 1.8.1.4, 1.2.4.2), encoded by G_CUI78171__46__1 [CUI78171.1] or G_CUI78153__46__1 [CUI78153.1] or (G_CUI78129__46__1 [CUI78129.1] and G_CUJ27475__46__1 [CUJ27475.1] and G_CUJ25547__46__1 [CUJ25547.1] and G_CUI36044__46__1 [CUI36044.1] and G_CUJ49365__46__1 [CUJ49365.1]).
- L-Malate + Ubiquinone-8 -> Ubiquinol-8 + Oxaloacetate in the cytoplasm. Malate dehydrogenase (ubiquinone 8 as acceptor), encoded by G_CUI30769__46__1 [CUI30769.1].
- O2 + L-Malate -> Hydrogen peroxide + Oxaloacetate in the cytoplasm. Malate oxidase (EC 1.1.5.4), encoded by G_CUI30769__46__1 [CUI30769.1].

Genes: G_CUI78355__46__1, G_CUI29779__46__1, G_CUI84088__46__1, G_CUJ09787__46__1, G_CUJ48967__46__1, G_CUJ12088__46__1, G_CUI78472__46__1, G_CUJ59624__46__1, G_CUI45360__46__1, G_CUJ02559__46__1, G_CUI78171__46__1, G_CUI78153__46__1, G_CUI78129__46__1, G_CUJ27475__46__1, G_CUJ25547__46__1, G_CUI36044__46__1, G_CUJ49365__46__1, G_CUI98021__46__1, G_CUI98045__46__1, G_CUJ06053__46__1, G_CUI73981__46__1, G_CUI64406__46__1, G_CUI30769__46__1